A KEGG organism pathway
Organism: Wolbachia endosymbiont of Zaprionus tsacasi (Prokaryotes > Bacteria > Alphaproteobacteria > Wolbachia)
Derived from the reference map by orthology, which does not show that the pathway is active here.
Only part of this genome's gene assignments is listed here.

Genes:
secA (R0F63_05185): preprotein translocase subunit SecA [K03070; EC 7.4.2.8]
secB (R0F63_03850): preprotein translocase subunit SecB [K03071]
secD (R0F63_03750): preprotein translocase subunit SecD [K03072]
secE (R0F63_03455): preprotein translocase subunit SecE [K03073]
secF (R0F63_04505): preprotein translocase subunit SecF [K03074]
secG (R0F63_05535): preprotein translocase subunit SecG [K03075]
secY (R0F63_05810): preprotein translocase subunit SecY [K03076]
ffh (R0F63_02175): signal recognition particle subunit SRP54 [K03106; EC 3.6.5.4]
ftsY (R0F63_01210): fused signal recognition particle receptor [K03110]
tatC (R0F63_05455): sec-independent protein translocase protein TatC [K03118]
virB11 (R0F63_03405): type IV secretion system protein VirB11 [K03196; EC 7.4.2.8]
virB9 (R0F63_02280): type IV secretion system protein VirB9 [K03204]
virB9 (R0F63_03395): type IV secretion system protein VirB9 [K03204]
yajC (R0F63_00210): preprotein translocase subunit YajC [K03210]
yidC (R0F63_04515): YidC/Oxa1 family membrane protein insertase [K03217]

Name of this pathway: Bacterial secretion system - Wolbachia endosymbiont of Zaprionus tsacasi
KEGG pathway wezt03070
Class: Environmental Information Processing > Membrane transport

Gram-negative bacteria secrete a wide range of proteins whose functions include biogenesis of organelles, such as pilli and flagella, nutrient acquisition, virulence, and efflux of drugs and other toxins. Six distinct secretion systems have been shown to mediate protein export through the inner and outer membranes of Gram-negative bacteria. These pathways are highly conserved throughout the Gram-negative bacterial species. In Gram-positive bacteria, secreted proteins are commonly translocated across the single membrane by the Sec pathway or the two-arginine (Tat) pathway.
